output_orthofinder_from_creinhardtii (svooss/iSO1949_N_oceanica-GEM): Glycine, serine and threonine metabolism
Organism: Chlamydomonas reinhardtii
30 reactions and 44 genes.

- L-Alanine + Glyoxylate -> Pyruvate + Glycine in the mitochondria. alanine---glyoxylate aminotransferase, encoded by Cre03.g182800.t1.1 or Cre16.g650650.t1.1 or Cre06.g294650.t1.2.
- 5,10-Methylenetetrahydrofolate + Glycine + H2O <-> 5,6,7,8-Tetrahydrofolate + L-Serine in the mitochondria. glycine hydroxymethyltransferase, encoded by Cre09.g411900.t1.1 or Cre06.g293950.t1.2 or Cre16.g664550.t1.2.
- Glycine + Lipoylprotein -> S-Aminomethyldihydrolipoylprotein + CO2 in the mitochondria. glycine dehydrogenase (decarboxylating) (EC 1.4.4.2), encoded by Cre12.g534800.t1.1 and Cre06.g253350.t1.2.
- ATP + Glycine + tRNA(Gly) -> AMP + Diphosphate + Glycyl-tRNA(Gly) + H+ in the mitochondria. glycine---tRNA ligase, mitochondria (EC 6.1.1.14), encoded by Cre05.g233800.t1.2.
- L-Alanine + Glyoxylate -> Pyruvate + Glycine in the glyoxysome. alanine---glyoxylate aminotransferase, glyoxysome, encoded by Cre03.g182800.t1.1 or Cre16.g650650.t1.1 or Cre06.g294650.t1.2.
- Acetyl-CoA + Glycine <-> CoA + L-2-Amino-3-oxobutanoic acid + H+ in the glyoxysome. Acetyl-CoA:glycine C-acetyltransferase (EC 2.3.1.29, 2.3.1.37), encoded by Cre03.g146507.t1.1.
- (R)-Glycerate + NADP+ <-> Hydroxypyruvate + NADPH + H+ in the cytosol. D-Glycerate:NADP+ 2-oxidoreductase, encoded by Cre16.g689700.t1.1 or Cre02.g087300.t1.1.
- L-Threonine <-> Glycine + Acetaldehyde in the chloroplast. threonine aldolase (EC 4.1.2.48, 4.1.2.5), encoded by Cre10.g423550.t1.1.
- (S)-2-Hydroxyglutarate + NAD+ <-> 2-Oxoglutarate + NADH + H+ in the chloroplast. (S)-2-hydroxyglutarate:NAD+ 2-oxidoreductase, encoded by Cre07.g344600.t1.2 or Cre07.g344550.t1.2 or Cre07.g344400.t1.2.
- 2-Oxoglutarate + L-Aspartate <-> L-Glutamate + Oxaloacetate in the chloroplast. aspartate aminotransferase, chloroplast (EC 2.6.1.1), encoded by Cre02.g097900.t1.2 or Cre09.g387726.t1.1 or Cre02.g147302.t1.1.
- Dihydrolipolprotein + NAD+ -> Lipoylprotein + NADH + H+ in the mitochondria. dihydrolipoyl dehydrogenase, encoded by Cre18.g749847.t1.1 or Cre18.g749847.t2.1.
- ATP + (R)-Glycerate -> ADP + 3-Phospho-D-glycerate + H+ in the chloroplast. ATP:(R)-glycerate 3-phosphotransferase (EC 2.7.1.31), encoded by Cre12.g542300.t1.2.
- 3-Phospho-D-glycerate + NAD+ -> 3-Phosphohydroxypyruvate + NADH + H+ in the chloroplast. phosphoglycerate dehydrogenase (EC 1.1.1.95), encoded by Cre07.g344600.t1.2 or Cre07.g344550.t1.2 or Cre07.g344400.t1.2.
- Glyoxylate + L-Glutamate -> Glycine + 2-Oxoglutarate in the mitochondria. glycine transaminase (EC 2.6.1.4, 2.6.1.44), encoded by Cre01.g005150.t1.1 or Cre10.g451950.t1.2 or Cre06.g284700.t1.2.
- 2-Phosphoglycolate + H2O -> Glycolate + Phosphate in the chloroplast. Phosphoglycolate phosphatase, chloroplast (EC 3.1.3.18), encoded by Cre03.g168700.t1.2.
- O-Phospho-L-serine + H2O -> L-Serine + Phosphate in the chloroplast. phosphoserine phosphatase (EC 3.1.3.3), encoded by Cre04.g217959.t1.1 or Cre04.g217959.t2.1.
- L-Serine <-> Pyruvate + Ammonium in the chloroplast. threonine ammonia-lyase (serine) (EC 4.3.1.15, 4.3.1.17, 4.3.1.19), encoded by Cre02.g073200.t1.2.
- ATP + L-Threonine + tRNA(Thr) -> AMP + Diphosphate + L-Threonyl-tRNA(Thr) + H+ in the mitochondria. threonine---tRNA ligase, mitochondria, encoded by Cre06.g273300.t1.2.
- ATP + L-Aspartate -> ADP + 4-Phospho-L-aspartate in the chloroplast. aspartate kinase (EC 2.7.2.4), encoded by Cre10.g458500.t1.2 or Cre18.g749447.t1.1 or Cre18.g749447.t2.1.
- 4-Phospho-L-aspartate + NADPH + H+ -> L-Aspartate 4-semialdehyde + Phosphate + NADP+ in the chloroplast. aspartate-semialdehyde dehydrogenase (EC 1.2.1.11), encoded by Cre09.g389689.t1.1.
- L-Aspartate 4-semialdehyde + NADPH + H+ -> L-Homoserine + NADP+ in the chloroplast. homoserine dehydrogenase (EC 1.1.1.3), encoded by Cre02.g109550.t1.2 or Cre18.g749447.t1.1 or Cre18.g749447.t2.1.
- ATP + L-Homoserine -> ADP + O-Phospho-L-homoserine + H+ in the chloroplast. homoserine kinase (EC 2.7.1.39), encoded by Cre02.g082200.t1.1.
- L-Serine <-> D-Serine in the cytosol. Serine racemase (EC 5.1.1.10, 5.1.1.18), encoded by Cre06.g278101.t1.1.
- D-Serine <-> Pyruvate + Ammonium in the cytosol. threonine ammonia-lyase (D-serine), encoded by Cre06.g278101.t1.1.
- ATP + Glycine + tRNA(Gly) -> AMP + Diphosphate + Glycyl-tRNA(Gly) + H+ in the cytosol. glycine---tRNA ligase, encoded by Cre10.g433000.t1.1 or Cre05.g233800.t1.2.
- Glycyl-tRNA(Gly) + H2O -> Glycine + tRNA(Gly) in the cytosol. glycine-tRNA aminoacylhydrolase, encoded by Cre17.g747297.t1.1 or Cre02.g076600.t1.2.
- ATP + L-Serine + tRNA(Ser) -> AMP + Diphosphate + L-Seryl-tRNA(Ser) + H+ in the cytosol. serine---tRNA ligase, encoded by Cre02.g082877.t1.1 or Cre03.g189400.t1.2 or Cre02.g082825.t1.1.
- L-Seryl-tRNA(Ser) + H2O -> L-Serine + tRNA(Ser) in the cytosol. serine-tRNA aminoacylhydrolase, encoded by Cre17.g747297.t1.1 or Cre02.g076600.t1.2.
- ATP + L-Threonine + tRNA(Thr) -> AMP + Diphosphate + L-Threonyl-tRNA(Thr) + H+ in the cytosol. threonine---tRNA ligase, encoded by Cre10.g421600.t1.2 or Cre06.g273300.t1.2.
- L-Threonyl-tRNA(Thr) + H2O -> L-Threonine + tRNA(Thr) in the cytosol. threonine-tRNA aminoacylhydrolase, encoded by Cre17.g747297.t1.1 or Cre02.g076600.t1.2.

Genes: Cre02.g097900.t1.2, Cre09.g387726.t1.1, Cre02.g147302.t1.1, Cre03.g182800.t1.1, Cre16.g650650.t1.1, Cre06.g294650.t1.2, Cre09.g411900.t1.1, Cre06.g293950.t1.2, Cre16.g664550.t1.2, Cre03.g146507.t1.1, Cre16.g689700.t1.1, Cre02.g087300.t1.1, Cre10.g423550.t1.1, Cre02.g073200.t1.2, Cre07.g344600.t1.2, Cre07.g344550.t1.2, Cre07.g344400.t1.2, Cre06.g278101.t1.1, Cre18.g749847.t1.1, Cre18.g749847.t2.1, Cre12.g534800.t1.1, Cre06.g253350.t1.2, Cre12.g542300.t1.2, Cre01.g005150.t1.1, Cre10.g451950.t1.2, Cre06.g284700.t1.2, Cre10.g433000.t1.1, Cre05.g233800.t1.2, Cre02.g082200.t1.1, Cre03.g168700.t1.2, Cre04.g217959.t1.1, Cre04.g217959.t2.1, Cre02.g082877.t1.1, Cre03.g189400.t1.2, Cre02.g082825.t1.1, Cre10.g421600.t1.2, Cre06.g273300.t1.2, Cre17.g747297.t1.1, Cre02.g076600.t1.2, Cre09.g389689.t1.1, Cre10.g458500.t1.2, Cre18.g749447.t1.1, Cre18.g749447.t2.1, Cre02.g109550.t1.2